Gut microbiome atlas model msp_0268: Nitrogen metabolism
Organism: Blautia sp. N6H1-15 (metagenomic species pangenome msp_0268)
4 reactions.
The model file names no subsystems; reactions are grouped by the subsystem or pathway that their identifiers have in BiGG, VMH, KEGG or MetaCyc, so a group may be only a fragment of its pathway.

1. Ammonia:(acceptor) oxidoreductase (rxn00109), EC 1.7.1.10, 1.7.99.1
   NADH + 2 H+ + Hydroxylamine => H2O + NAD + NH3  (cytosol)

2. ATP:carbamate phosphotransferase (rxn01016), EC 2.7.2.2
   ADP + Carbamoylphosphate => ATP + H+ + Carbamate  (cytosol)

3. ammonium-hydroxide:NADP+ oxidoreductase (rxn14028), EC 1.7.1.4
   H2O + 3 NAD + NH4OH => 3 NADH + 3 H+ + Nitrite  (cytosol)

4. ethylnitronate:oxygen 2-oxidoreductase (nitrite-forming) (rxn14250), EC 1.13.12.16
   O2 + FMNH2 + Ethylnitronate => H2O + FMN + Acetaldehyde + Nitrite  (cytosol)